Inorganic Ion Transport and Metabolism in Bifidobacterium coryneforme LMG18911
Subsystem of EMBL GEMs Bifidobacterium coryneforme LMG18911, a genome-scale metabolic model of Bifidobacterium coryneforme LMG18911. It holds 12 reactions and 6 genes.
The model file names no subsystems; reactions are grouped by the subsystem or pathway that their identifiers have in BiGG, VMH, KEGG or MetaCyc, so a group may be only a fragment of its pathway.

reaction | equation | compartment | EC | gene rule | PMID
CAt6pp: Calcium / sodium antiporter (1:1) | Calcium [cytosol] + Sodium [periplasm] <-> Sodium [cytosol] + Calcium [periplasm] | several | - | - | -
H2SO: Hydrogen sulfide oxidation | Hydrogen sulfide + 2 O2 -> 2 H+ + Sulfate | cytosol | - | - | -
Kt2pp: Potassium transport in via proton symport (periplasm) | H+ [periplasm] + Potassium [periplasm] -> H+ [cytosol] + Potassium [cytosol] | several | - | WP_051875761.1 | -
MG2t3_2pp: Magnesium (Mg+2) transport in/out via proton antiport (periplasm) | 2 H+ [cytosol] + Magnesium [periplasm] <-> Magnesium [cytosol] + 2 H+ [periplasm] | several | - | - | -
MG2uabcpp: Magnesium (Mg+2) ABC transporter (ubtake, periplasm) | ATP [cytosol] + H2O [cytosol] + Magnesium [periplasm] -> ADP [cytosol] + H+ [cytosol] + Magnesium [cytosol] + Phosphate [cytosol] | several | 3.6.3.2 | bcor_RS03455 [WP_033490103_1] or bcor_RS00445 [WP_051875558_1] or bcor_RS02495 [WP_051875617_1] | -
NAt3_2pp: Sodium proton antiporter (H:NA is 2) (periplasm) | Sodium [cytosol] + 2 H+ [periplasm] -> 2 H+ [cytosol] + Sodium [periplasm] | several | - | bcor_RS00895 [WP_051875572_1] | -
NH4tpp: Ammonia reversible transport (periplasm) | Ammonium [periplasm] <-> Ammonium [cytosol] | several | - | none (spontaneous) | -
PIt2rpp: Phosphate reversible transport via symport (periplasm) | H+ [periplasm] + Phosphate [periplasm] <-> H+ [cytosol] + Phosphate [cytosol] | several | - | - | -
COBALT2abcpp: Cobalt (Co+2) ABC transporter (periplasm) | ATP [cytosol] + Co2+ [cytosol] + H2O [cytosol] -> ADP [cytosol] + H+ [cytosol] + Phosphate [cytosol] + Co2+ [periplasm] | several | - | bcor_RS00395 [WP_033498593_1] | -
COBALT2tpp: Cobalt transport in via permease (no H+) | Co2+ [periplasm] -> Co2+ [cytosol] | several | - | - | -
NI2t3pp: Nickle (Ni+2) transport out via proton antiport (periplasm) | Nickel [cytosol] + H+ [periplasm] -> H+ [cytosol] + Nickel [periplasm] | several | - | - | -
NI2uabcpp: Nickel transport via ABC system (uptake, periplasm) | ATP [cytosol] + H2O [cytosol] + Nickel [periplasm] -> ADP [cytosol] + H+ [cytosol] + Nickel [cytosol] + Phosphate [cytosol] | several | 3.6.3.24 | bcor_RS02495 [WP_051875617_1] | -

Genes: bcor_RS00395, WP_051875761.1, bcor_RS03455, bcor_RS00445, bcor_RS02495, bcor_RS00895